AGORA2 Bacillus cereus Q1: Fluorobenzoate degradation
Organism: Bacillus cereus Q1
3 reactions and 1 gene.

1. 3-fluorocyclohexadiene-cis,cis-1,2-diol-1-carboxylate:NAD+oxidoreductase (decarboxylating)
   3-Fluorocyclohexadiene-cis,cis-1,2-diol-1-carboxylate + NAD+ => 3-Fluorocatechol + CO2 + NADH  (cytosol)
   Genes: WP_001048422.1

2. 4-fluorocyclohexadiene-cis,cis-1,2-diol-1-carboxylate:NAD+oxidoreductase (decarboxylating)
   4-Fluorocyclohexadiene-cis,cis-1,2-diol-1-carboxylate + NAD+ <=> 4-Fluorocatechol + CO2 + NADH  (cytosol)
   Genes: WP_001048422.1

3. 5-Fluorocyclohexadiene-cis,cis-1,2-diol-1-carboxylate:NAD+oxidoreductase (decarboxylating)
   5-Fluorocyclohexadiene-cis,cis-1,2-diol-1-carboxylate + NAD+ <=> 4-Fluorocatechol + CO2 + NADH  (cytosol)
   Genes: WP_001048422.1